# Cardiolipin Biosynthesis CL(22:6(4Z,7Z,10Z,13Z,16Z,19Z)/20:3(11Z,14Z,17Z)/20:2(11Z,14Z)/22:5(4Z,7Z,10Z,13Z,16Z)) (SMP0335150)

Organism: Mus musculus
Category: Metabolite Pathway / Metabolic

## Summary
Cardiolipin (CL) is an important component of the inner mitochondrial membrane where it constitutes about 20% of the total lipid composition. It is essential for the optimal function of numerous enzymes that are involved in mitochondrial energy metabolism (Wikipedia). Cardiolipin biosynthesis occurs mainly in the mitochondria, but there also exists an alternative synthesis route for CDP-diacylglycerol that takes place in the endoplasmic reticulum. This second route may supplement this pathway. All membrane-localized enzymes are coloured dark green in the image. First, dihydroxyacetone phosphate (or glycerone phosphate) from glycolysis is used by the cytosolic enzyme glycerol-3-phosphate dehydrogenase [NAD(+)] to synthesize sn-glycerol 3-phosphate. Second, the mitochondrial outer membrane enzyme glycerol-3-phosphate acyltransferase esterifies an acyl-group to the sn-1 position of sn-glycerol 3-phosphate to form 1-acyl-sn-glycerol 3-phosphate (lysophosphatidic acid or LPA). Third, the enzyme 1-acyl-sn-glycerol-3-phosphate acyltransferase converts LPA into phosphatidic acid (PA or 1,2-diacyl-sn-glycerol 3-phosphate) by esterifying an acyl-group to the sn-2 position of the glycerol backbone. PA is then transferred to the inner mitochondrial membrane to continue cardiolipin synthesis. Fourth, magnesium-dependent phosphatidate cytidylyltransferase catalyzes the conversion of PA into CDP-diacylglycerol. Fifth, CDP-diacylglycerol--glycerol-3-phosphate 3-phosphatidyltransferase synthesizes phosphatidylglycerophosphate (PGP). Sixth, phosphatidylglycerophosphatase and protein-tyrosine phosphatase dephosphorylates PGP to form phosphatidylglycerol (PG). Last, cardiolipin synthase catalyzes the synthesis of cardiolipin by transferring a phosphatidyl group from a second CDP-diacylglycerol to PG. It requires a divalent metal cation cofactor.

## Proteins
Glycerol-3-phosphate dehydrogenase [NAD(+)], cytoplasmic (Gpd1, P13707); Glycerol-3-phosphate dehydrogenase [NAD(+)], cytoplasmic (Gpd1, Q5DTS5); 1-Acyl-sn-glycerol-3-phosphate acyltransferase epsilon (Agpat5, Q9D1E8); 1-acyl-sn-glycerol-3-phosphate acyltransferase epsilon (Agpat5, Q8CGN6); Phosphatidate cytidylyltransferase 2 (Cds2, Q99L43); Phosphatidate cytidylyltransferase 2 (Cds2, Q6NSU1); CDP-diacylglycerol--glycerol-3-phosphate 3-phosphatidyltransferase, mitochondrial (Pgs1, Q8BHF7); CDP-diacylglycerol--glycerol-3-phosphate 3-phosphatidyltransferase, mitochondrial (Pgs1, Q8R4R7); Phosphatidylglycerophosphatase and protein-tyrosine phosphatase 1 (Ptpmt1, Q66GT5); Phosphatidylglycerophosphatase and protein-tyrosine phosphatase 1 (Ptpmt1, Q9D622); Glycerol-3-phosphate acyltransferase; Cardiolipin synthase

## Genes in the diagram
Gpam, Crls1

## Metabolites
Coenzyme A; Cytidine monophosphate; Cytidine triphosphate; Dihydroxyacetone phosphate; Docosahexaenoyl-CoA; Eicosatrienoyl-CoA; Glycerol 3-phosphate; Hydrogen Ion; LysoPA(22:6(4Z,7Z,10Z,13Z,16Z,19Z)/0:0); NAD; NADH; PG(16:0/16:0); Phosphate; Pyrophosphate; Water

## Reactions among these elements
1. Dihydroxyacetone phosphate + NADH => Glycerol 3-phosphate + NAD; catalysed by Glycerol-3-phosphate dehydrogenase [NAD(+)], cytoplasmic (Gpd1)
2. Docosahexaenoyl-CoA + Glycerol 3-phosphate => Coenzyme A + LysoPA(22:6(4Z,7Z,10Z,13Z,16Z,19Z)/0:0); catalysed by Glycerol-3-phosphate acyltransferase (Gpam)

## References
PMID 3027100, PMID 3755721, PMID 3015943, PMID 1721057, PMID 16682971, PMID 16141072